One subsystem of AGORA2 Salmonella enterica subsp enterica serovar Dublin str SL1438, a genome-scale metabolic model of Salmonella enterica subsp enterica serovar Dublin str SL1438, version 2.01: 22 reactions and 25 genes.

reaction | equation | compartment | EC | gene rule | PMID
2-oxodipate:lipoamide 2-oxidoreductase(decarboxylating and acceptor-succinylating) | 2-oxoadipate(2-) + CoA + NAD+ → CO2 + glutaryl-CoA(5-) + NADH | cytosol | - | WP_000972969.1 | -
Lysine biosynthesis AAA pathway 2/AcetylCoA to Lysine | N2-Acetyl-L-aminoadipyl-delta-phosphate + NADPH → N2-Acetyl-L-aminoadipate semialdehyde + NADP+ + phosphate | cytosol | - | WP_000799940.1 or WP_001289141.1 or SEEDSL_RS45940 | -
N2-(D-1-carboxylethyl)-L-lysine:NADP+ oxidoreductase (L-lysine-forming) | H2O + Lysopine + NADP+ ⇌ H+ + L-lysine + NADPH + Pyruvate | cytosol | - | SEEDSL_RS39430 or WP_000412188.1 | -
Lysine 2,3-aminomutase (EC 5.4.3.2) | L-lysine ⇌ (3S)-3,6-Diaminohexanoate | cytosol | 5.4.3.2 | SEEDSL_RS27190 | -
lysine decarboxylase | H+ + L-lysine → 1,5-Diaminopentane + CO2 | cytosol | 4.1.1.18 | (WP_001278578.1 or WP_000978691.1) or SEEDSL_RS29690 or SEEDSL_RS46420 | -
Cadaverine aminotranferase | 1,5-Diaminopentane + 2-Oxoglutarate → L-glutamate + H2O + H+ + Piperideine | cytosol | - | - | -
5-aminopentanoate:2-oxoglutarate aminotransferase | 5-Aminopentanoate + 2-Oxoglutarate ⇌ L-glutamate + 5-Oxopentanoate | cytosol | 2.6.1.48 | - | -
succinyldiaminopimelate transaminase | 2-Oxoglutarate + N-Succinyl-LL-2,6-diaminoheptanedioate ⇌ L-glutamate + N-Succinyl-2-L-amino-6-oxoheptanedioate | cytosol | 2.6.1.17 | 687915.3.4539_8.peg | -
glutarate-semialdehyde:NAD+ oxidoreductase | H2O + NAD+ + 5-Oxopentanoate ⇌ Glutarate + 2 H+ + NADH | cytosol | 1.2.1.20 | - | -
glutaryl-CoA synthetase | ATP + CoA + Glutarate → ADP + glutaryl-CoA(5-) + phosphate | cytosol | 6.2.1.6 | - | -
Piperideine dehydrogenase | 2 H2O + NAD+ + Piperideine → 5-Aminopentanoate + H+ + NADH | cytosol | 1.5.1 | - | -
Lysine racemase | L-lysine ⇌ D-lysine | cytosol | - | SEEDSL_RS33515 or SEEDSL_RS44765 | -
D-2,6-Diaminohexanoic acid 5,6-aminomutase | D-lysine ⇌ 2,5-Diaminohexanoate | cytosol | - | WP_000045249.1 | -
4-hydroxy-tetrahydrodipicolinate synthase | L-Aspartate 4-semialdehyde + Pyruvate ⇌ 4-hydroxy-tetrahydrodipicolinate + H2O + H+ | cytosol | - | 687915.3.975.peg | -
4-hydroxy-tetrahydrodipicolinate reductase | 4-hydroxy-tetrahydrodipicolinate + H+ + NADH ⇌ H2O + NAD+ + 2,3,4,5-Tetrahydrodipicolinate | cytosol | - | 687915.3.4754.peg | -
tetrahydrodipicolinate succinylase | H2O + Succinyl-CoA + 2,3,4,5-Tetrahydrodipicolinate → CoA + N-Succinyl-2-L-amino-6-oxoheptanedioate | cytosol | 2.3.1.117 | 687915.3.4588.peg | -
N-acetyl-L,L-diaminopimelate deacetylase | H2O + N6-Acetyl-LL-2,6-diaminoheptanedioate ⇌ LL-2,6-Diaminoheptanedioate + Acetate | cytosol | 3.5.1.47 | 687915.3.1790_17.peg | -
diaminopimelate epimerase | LL-2,6-Diaminoheptanedioate ⇌ meso-2,6-Diaminoheptanedioate | cytosol | 5.1.1.7 | SEEDSL_RS33690 or WP_001160674.1 | -
diaminopimelate decarboxylase | meso-2,6-Diaminoheptanedioate + H+ → CO2 + L-lysine | cytosol | 4.1.1.20 | 687915.3.4065_21.peg or 687915.3.4235_21.peg | -
HMR 6975 | S-Adenosyl-L-methionine + Peptidyl-L-lysine → Protein N6-Methyl-L-Lysine + S-Adenosyl-L-homocysteine | cytosol | 2.1.1.43 | SEEDSL_RS45305 | -
S-Adenosyl-L-Methionine:Cytochrome-C-L-Lysine N6-Methyltransferase | Protein N6-Methyl-L-Lysine + S-Adenosyl-L-methionine → Protein N6,N6-dimethyl-L-lysine + S-Adenosyl-L-homocysteine | cytosol | 2.1.1.43 | SEEDSL_RS45305 | -
succinyl-diaminopimelate desuccinylase | H2O + N-Succinyl-LL-2,6-diaminoheptanedioate → LL-2,6-Diaminoheptanedioate + Succinate | cytosol | 3.5.1.18 | 687915.3.981.peg | -

Genes: WP_000972969.1, 687915.3.4754.peg, 687915.3.975.peg, WP_000799940.1, WP_001289141.1, SEEDSL_RS45940, SEEDSL_RS39430, WP_000412188.1, WP_000045249.1, 687915.3.1790_17.peg, 687915.3.4065_21.peg, 687915.3.4235_21.peg, SEEDSL_RS33690, WP_001160674.1, SEEDSL_RS45305, SEEDSL_RS27190, WP_001278578.1, WP_000978691.1, SEEDSL_RS29690, SEEDSL_RS46420, SEEDSL_RS33515, SEEDSL_RS44765, 687915.3.981.peg, 687915.3.4539_8.peg, 687915.3.4588.peg

Subsystem: Lysine metabolism